Glutamate metabolism in Zymomonas mobilis subsp. mobilis ZM4 = ATCC 31821
Subsystem of iZM4_478 (cnapy-org/CNApy-projects), a genome-scale metabolic model of Zymomonas mobilis subsp. mobilis ZM4 = ATCC 31821. It holds 4 reactions and 5 genes.
The model file names no subsystems; reactions are grouped by the subsystem or pathway that their identifiers have in BiGG, VMH, KEGG or MetaCyc, so a group may be only a fragment of its pathway.

- L-Glutamine + H2O → L-Glutamate + Ammonium in the periplasm. glutaminase (EC 3.5.1.2), encoded by ZMO1683.
- ATP + L-Glutamate + Ammonium → ADP + L-Glutamine + H+ + Phosphate in the cytoplasm. glutamine synthetase (EC 6.3.1.2), encoded by ZMO0493.
- L-Glutamine + H2O → L-Glutamate + Ammonium in the cytoplasm. glutaminase (EC 3.5.1.2), encoded by ZMO0113.
- 2-Oxoglutarate + L-Glutamine + H+ + Nicotinamide adenine dinucleotide phosphate - reduced → 2 L-Glutamate + Nicotinamide adenine dinucleotide phosphate in the cytoplasm. glutamate synthase (NADPH) (EC 1.4.1.13), encoded by ZMO1116 and ZMO1117.